Cardiolipin Biosynthesis CL(i-13:0/i-13:0/a-15:0/20:0) (SMP0558137)

Organism: Bos taurus
Category: Metabolite Pathway / Metabolic
Propagated by homology from SMP0382641

Description:
Cardiolipin (CL) is an important component of the inner mitochondrial membrane where it constitutes about 20% of the total lipid composition. It is essential for the optimal function of numerous enzymes that are involved in mitochondrial energy metabolism (Wikipedia). Cardiolipin biosynthesis occurs mainly in the mitochondria, but there also exists an alternative synthesis route for CDP-diacylglycerol that takes place in the endoplasmic reticulum. This second route may supplement this pathway. All membrane-localized enzymes are coloured dark green in the image. First, dihydroxyacetone phosphate (or glycerone phosphate) from glycolysis is used by the cytosolic enzyme glycerol-3-phosphate dehydrogenase [NAD(+)] to synthesize sn-glycerol 3-phosphate. Second, the mitochondrial outer membrane enzyme glycerol-3-phosphate acyltransferase esterifies an acyl-group to the sn-1 position of sn-glycerol 3-phosphate to form 1-acyl-sn-glycerol 3-phosphate (lysophosphatidic acid or LPA). Third, the enzyme 1-acyl-sn-glycerol-3-phosphate acyltransferase converts LPA into phosphatidic acid (PA or 1,2-diacyl-sn-glycerol 3-phosphate) by esterifying an acyl-group to the sn-2 position of the glycerol backbone. PA is then transferred to the inner mitochondrial membrane to continue cardiolipin synthesis. Fourth, magnesium-dependent phosphatidate cytidylyltransferase catalyzes the conversion of PA into CDP-diacylglycerol. Fifth, CDP-diacylglycerol--glycerol-3-phosphate 3-phosphatidyltransferase synthesizes phosphatidylglycerophosphate (PGP). Sixth, phosphatidylglycerophosphatase and protein-tyrosine phosphatase dephosphorylates PGP to form phosphatidylglycerol (PG). Last, cardiolipin synthase catalyzes the synthesis of cardiolipin by transferring a phosphatidyl group from a second CDP-diacylglycerol to PG. It requires a divalent metal cation cofactor.

Reactions among these elements:
1. Dihydroxyacetone phosphate + NADH => Glycerol 3-phosphate + NAD; catalyst: Glycerol-3-phosphate dehydrogenase [NAD(+)], cytoplasmic (GPD1)
2. Isotridecanoyl-CoA + Glycerol 3-phosphate => Coenzyme A + LysoPA(i-13:0/0:0); catalyst: Glycerol-3-phosphate acyltransferase
3. LysoPA(i-13:0/0:0) + Isotridecanoyl-CoA => PA(i-13:0/i-13:0) + Coenzyme A; catalyst: 1-Acyl-sn-glycerol-3-phosphate acyltransferase epsilon
4. Cytidine triphosphate + PA(i-13:0/i-13:0) => Pyrophosphate + CDP-DG(i-13:0/i-13:0); catalyst: Phosphatidate cytidylyltransferase 2
5. CDP-DG(i-13:0/i-13:0) + Glycerol 3-phosphate => PGP(i-13:0/i-13:0) + Cytidine monophosphate; catalyst: CDP-diacylglycerol--glycerol-3-phosphate 3-phosphatidyltransferase, mitochondrial

Proteins:
Glycerol-3-phosphate dehydrogenase [NAD(+)], cytoplasmic (GPD1, Q5EA88); Glycerol-3-phosphate dehydrogenase [NAD(+)], cytoplasmic (GPD1, Q2HJE6); Phosphatidate cytidylyltransferase 2 (CDS2, A0JNC1); CDP-diacylglycerol--glycerol-3-phosphate 3-phosphatidyltransferase, mitochondrial (PGS1, Q2KJ28); Glycerol-3-phosphate acyltransferase; 1-Acyl-sn-glycerol-3-phosphate acyltransferase epsilon; Phosphatidylglycerophosphatase and protein-tyrosine phosphatase 1; Cardiolipin synthase

Genes in the diagram:
GPAM, AGPAT4, PTPMT1, CRLS1

Metabolites:
CDP-DG(i-13:0/i-13:0); Coenzyme A; Cytidine monophosphate; Cytidine triphosphate; Dihydroxyacetone phosphate; Glycerol 3-phosphate; Hydrogen Ion; Isotridecanoyl-CoA; LysoPA(i-13:0/0:0); NAD; NADH; PA(i-13:0/i-13:0); PG(16:0/16:0); PGP(i-13:0/i-13:0); Phosphate; Pyrophosphate; Water

References:
PMID 16305752, PMID 16276094, PMID 19393038